maintenance in an organism or community that the file does not name
Subsystem of Core_model_1_0_0_alpha (Subasree514/Flux_Simulations), a genome-scale metabolic model of an organism or community that the file does not name. It holds 7 reactions.

- H2O + ATP -> H+ + Pi + ADP in the cytoplasm. ATPase_tx, no gene assigned.
- H+ + NADPH + 0.5 OXYGEN-MOLECULE -> H2O + NADP in the cytoplasm. NADPHoxc_tx, no gene assigned.
- H+ + NADPH + 0.5 OXYGEN-MOLECULE -> NADP + H2O in the mitochondrion. NADPHoxm_tx, no gene assigned.
- H+ + 0.5 OXYGEN-MOLECULE + NADPH -> NADP + H2O in the plastid. NADPHoxp_tx, no gene assigned.
- 2 GTP + 2 H2O -> 2 H+ + 2 Pi + Protein polymerisation cost + 2 GDP in the cytoplasm. Protein_Polymerisation_c, no gene assigned.
- 0.306 H2O + 0.306 ATP -> 0.712 H+ + 0.306 Pi + 0.306 ADP + Protein processing cost in the cytoplasm. Protein_Processing_c, no gene assigned.
- 1.445 H2O + 1.445 ATP -> 2.89 H+ + 1.445 Pi + Protein tranlocation cost + 1.445 ADP in the cytoplasm. Protein_Translocation_c, no gene assigned.